Path2Models BMID000000142541: D-Glutamine and D-glutamate metabolism
Organism: Blattabacterium sp. (Blatta orientalis) str. Tarazona
5 reactions and 5 genes.
The model assigns no subsystems; reactions are grouped by the KEGG pathway of their KEGG reaction, so a group may be only a fragment of its pathway. Arrows are two-way because the pipeline did not curate directions.

- H2O + NAD(+) + L-glutamate <-> H(+) + NADH(2-) + NH4(+) + 2-oxoglutarate in the intracellular. L-glutamate:NAD+ oxidoreductase (deaminating) (EC 1.4.1.2, 1.4.1.3, 1.4.1.4), encoded by BLBBOR_123 or BLBBOR_354.
- H2O + NADP(+) + L-glutamate <-> H(+) + NH4(+) + 2-oxoglutarate + NADPH in the intracellular. L-Glutamate:NADP+ oxidoreductase (deaminating) (EC 1.4.1.13, 1.4.1.2, 1.4.1.3, 1.4.1.4), encoded by BLBBOR_123 or BLBBOR_354.
- H(+) + ADP + phosphate + UDP-N-acetylmuramoyl-L-alanyl-D-glutamate(4-) <-> UDP-N-acetylmuramoyl-L-alaninate(3-) + ATP + D-glutamate in the intracellular. UDP-N-acetylmuramoyl-L-alanine:D-glutamate ligase(ADP-forming) (EC 6.3.2.9), encoded by BLBBOR_385.
- L-glutamate <-> D-glutamate in the intracellular. glutamate racemase (EC 5.1.1.3), encoded by BLBBOR_407.
- H(+) + UDP-N-acetylmuramoyl-L-alaninate(3-) + ADP + phosphate <-> ATP + L-alanine zwitterion + UDP-N-acetyl-alpha-D-muramate in the intracellular. UDP-N-acetylmuramate:L-alanine ligase (ADP-forming) (EC 6.3.2.8), encoded by BLBBOR_382.

Genes: BLBBOR_123, BLBBOR_354, BLBBOR_382, BLBBOR_385, BLBBOR_407